Cardiolipin Biosynthesis CL(16:1(9Z)/18:0/16:1(9Z)/22:6(4Z,7Z,10Z,13Z,16Z,19Z)) (SMP0069060, PW070073)

Organism: Mus musculus
Category: Metabolic

Summary
Cardiolipin (CL) is an important component of the inner mitochondrial membrane where it constitutes about 20% of the total lipid composition. It is essential for the optimal function of numerous enzymes that are involved in mitochondrial energy metabolism (Wikipedia). Cardiolipin biosynthesis occurs mainly in the mitochondria, but there also exists an alternative synthesis route for CDP-diacylglycerol that takes place in the endoplasmic reticulum. This second route may supplement this pathway. All membrane-localized enzymes are coloured dark green in the image. First, dihydroxyacetone phosphate (or glycerone phosphate) from glycolysis is used by the cytosolic enzyme glycerol-3-phosphate dehydrogenase [NAD(+)] to synthesize sn-glycerol 3-phosphate. Second, the mitochondrial outer membrane enzyme glycerol-3-phosphate acyltransferase esterifies an acyl-group to the sn-1 position of sn-glycerol 3-phosphate to form 1-acyl-sn-glycerol 3-phosphate (lysophosphatidic acid or LPA). Third, the enzyme 1-acyl-sn-glycerol-3-phosphate acyltransferase converts LPA into phosphatidic acid (PA or 1,2-diacyl-sn-glycerol 3-phosphate) by esterifying an acyl-group to the sn-2 position of the glycerol backbone. PA is then transferred to the inner mitochondrial membrane to continue cardiolipin synthesis. Fourth, magnesium-dependent phosphatidate cytidylyltransferase catalyzes the conversion of PA into CDP-diacylglycerol. Fifth, CDP-diacylglycerol--glycerol-3-phosphate 3-phosphatidyltransferase synthesizes phosphatidylglycerophosphate (PGP). Sixth, phosphatidylglycerophosphatase and protein-tyrosine phosphatase dephosphorylates PGP to form phosphatidylglycerol (PG). Last, cardiolipin synthase catalyzes the synthesis of cardiolipin by transferring a phosphatidyl group from a second CDP-diacylglycerol to PG. It requires a divalent metal cation cofactor.

Proteins
Glycerol-3-phosphate acyltransferase 1, mitochondrial (Gpam, Q61586); Phosphatidylglycerophosphatase and protein-tyrosine phosphatase 1 (Ptpmt1, Q66GT5); CDP-diacylglycerol--glycerol-3-phosphate 3-phosphatidyltransferase, mitochondrial (Pgs1, Q8BHF7); Phosphatidate cytidylyltransferase 2 (Cds2, Q99L43); 1-acyl-sn-glycerol-3-phosphate acyltransferase epsilon (Agpat5, Q9D1E8); Cardiolipin synthase (CMP-forming) (Crls1, Q80ZM8); Glycerol-3-phosphate dehydrogenase [NAD(+)], cytoplasmic (Gpd1, P13707)

Metabolites
CDP-DG(16:1(9Z)/18:0); CDP-DG(16:1(9Z)/22:6(4Z,7Z,10Z,13Z,16Z,19Z)); CL(16:1(9Z)/18:0/16:1(9Z)/22:6(4Z,7Z,10Z,13Z,16Z,19Z)); Coenzyme A; Cytidine monophosphate; Cytidine triphosphate; Dihydroxyacetone phosphate; Glycerol 3-phosphate; Hydrogen Ion; LPA(16:1(9Z)/0:0); NAD; NADH; PA(16:1(9Z)/18:0); PG(16:1(9Z)/18:0); PGP(16:1(9Z)/18:0); Palmitoleyl-CoA; Phosphate; Pyrophosphate; Stearoyl-CoA; Water

Reactions
1. NADH + Dihydroxyacetone phosphate + Hydrogen Ion => NAD + Glycerol 3-phosphate; enzyme: Glycerol-3-phosphate dehydrogenase [NAD(+)], cytoplasmic (Gpd1)
2. Palmitoleyl-CoA + Glycerol 3-phosphate => Coenzyme A + LPA(16:1(9Z)/0:0); enzyme: Glycerol-3-phosphate acyltransferase 1, mitochondrial (Gpam)
3. Stearoyl-CoA + LPA(16:1(9Z)/0:0) => Coenzyme A + PA(16:1(9Z)/18:0); enzyme: 1-acyl-sn-glycerol-3-phosphate acyltransferase epsilon (Agpat5)
4. Transport: PA(16:1(9Z)/18:0) [Mitochondrial Outer Membrane] => PA(16:1(9Z)/18:0) [Mitochondrial Inner Membrane]
5. PA(16:1(9Z)/18:0) + Cytidine triphosphate => Pyrophosphate + CDP-DG(16:1(9Z)/18:0); enzyme: Phosphatidate cytidylyltransferase 2 (Cds2); EC 2.7.7.41
6. CDP-DG(16:1(9Z)/18:0) + Glycerol 3-phosphate => PGP(16:1(9Z)/18:0) + Cytidine monophosphate; enzyme: CDP-diacylglycerol--glycerol-3-phosphate 3-phosphatidyltransferase, mitochondrial (Pgs1); EC 2.7.8.5
7. PGP(16:1(9Z)/18:0) + Water => PG(16:1(9Z)/18:0) + Phosphate; enzyme: Phosphatidylglycerophosphatase and protein-tyrosine phosphatase 1 (Ptpmt1)
8. CDP-DG(16:1(9Z)/22:6(4Z,7Z,10Z,13Z,16Z,19Z)) + PG(16:1(9Z)/18:0) => Cytidine monophosphate + CL(16:1(9Z)/18:0/16:1(9Z)/22:6(4Z,7Z,10Z,13Z,16Z,19Z)); enzyme: Cardiolipin synthase (CMP-forming) (Crls1)

Linked pathways
Glycolysis via Dihydroxyacetone phosphate